Cardiolipin Biosynthesis CL(12:0/i-12:0/i-21:0/i-22:0) (PW269292)

Organism: Mus musculus
Category: Metabolic
Propagated by homology from PW194804

Summary
Cardiolipin (CL) is an important component of the inner mitochondrial membrane where it constitutes about 20% of the total lipid composition. It is essential for the optimal function of numerous enzymes that are involved in mitochondrial energy metabolism (Wikipedia). Cardiolipin biosynthesis occurs mainly in the mitochondria, but there also exists an alternative synthesis route for CDP-diacylglycerol that takes place in the endoplasmic reticulum. This second route may supplement this pathway. All membrane-localized enzymes are coloured dark green in the image. First, dihydroxyacetone phosphate (or glycerone phosphate) from glycolysis is used by the cytosolic enzyme glycerol-3-phosphate dehydrogenase [NAD(+)] to synthesize sn-glycerol 3-phosphate. Second, the mitochondrial outer membrane enzyme glycerol-3-phosphate acyltransferase esterifies an acyl-group to the sn-1 position of sn-glycerol 3-phosphate to form 1-acyl-sn-glycerol 3-phosphate (lysophosphatidic acid or LPA). Third, the enzyme 1-acyl-sn-glycerol-3-phosphate acyltransferase converts LPA into phosphatidic acid (PA or 1,2-diacyl-sn-glycerol 3-phosphate) by esterifying an acyl-group to the sn-2 position of the glycerol backbone. PA is then transferred to the inner mitochondrial membrane to continue cardiolipin synthesis. Fourth, magnesium-dependent phosphatidate cytidylyltransferase catalyzes the conversion of PA into CDP-diacylglycerol. Fifth, CDP-diacylglycerol--glycerol-3-phosphate 3-phosphatidyltransferase synthesizes phosphatidylglycerophosphate (PGP). Sixth, phosphatidylglycerophosphatase and protein-tyrosine phosphatase dephosphorylates PGP to form phosphatidylglycerol (PG). Last, cardiolipin synthase catalyzes the synthesis of cardiolipin by transferring a phosphatidyl group from a second CDP-diacylglycerol to PG. It requires a divalent metal cation cofactor.

Proteins
Glycerol-3-phosphate dehydrogenase [NAD(+)], cytoplasmic (Gpd1, P13707); Glycerol-3-phosphate dehydrogenase [NAD(+)], cytoplasmic (Gpd1, Q5DTS5); 1-Acyl-sn-glycerol-3-phosphate acyltransferase epsilon (Agpat5, Q9D1E8); 1-acyl-sn-glycerol-3-phosphate acyltransferase epsilon (Agpat5, Q8CGN6); Phosphatidate cytidylyltransferase 2 (Cds2, Q99L43); Phosphatidate cytidylyltransferase 2 (Cds2, Q6NSU1); CDP-diacylglycerol--glycerol-3-phosphate 3-phosphatidyltransferase, mitochondrial (Pgs1, Q8BHF7); CDP-diacylglycerol--glycerol-3-phosphate 3-phosphatidyltransferase, mitochondrial (Pgs1, Q8R4R7); Phosphatidylglycerophosphatase and protein-tyrosine phosphatase 1 (Ptpmt1, Q66GT5); Phosphatidylglycerophosphatase and protein-tyrosine phosphatase 1 (Ptpmt1, Q9D622); Glycerol-3-phosphate acyltransferase; Cardiolipin synthase

Genes in the diagram
Gpam, Crls1

Metabolites
CDP-DG(i-21:0/i-22:0); Coenzyme A; Cytidine monophosphate; Cytidine triphosphate; Dihydroxyacetone phosphate; Glycerol 3-phosphate; Hydrogen Ion; Isododecanoyl-CoA; Lauroyl-CoA; LysoPA(12:0/0:0); NAD; NADH; PG(16:0/16:0); Phosphate; Pyrophosphate; Water

Reactions among these elements
1. Dihydroxyacetone phosphate + NADH => Glycerol 3-phosphate + NAD; enzyme: Glycerol-3-phosphate dehydrogenase [NAD(+)], cytoplasmic (Gpd1)
2. Lauroyl-CoA + Glycerol 3-phosphate => Coenzyme A + LysoPA(12:0/0:0); enzyme: Glycerol-3-phosphate acyltransferase (Gpam), glycerol-3-phosphate acyltransferase